1006543.3 (emmamglass/PATHGENN): Nitrogen metabolism
Organism: Staphylococcus aureus subsp. aureus T0131
4 reactions and 12 genes.
The model file names no subsystems; reactions are grouped by the subsystem or pathway that their identifiers have in BiGG, VMH, KEGG or MetaCyc, so a group may be only a fragment of its pathway.
The model names genes by KEGG entries, such as sas:SAS1137. These are probably homologs, not this organism's own genes.

- Carbamate + ATP <-> ADP + Carbamoylphosphate in the cytosol. ATP:carbamate phosphotransferase (EC 2.7.2.2), encoded by sas:SAS1137 or sut:SAT0131_02898 or sau:SA1045 or haxi:HAALTHF_04080n or sah:SaurJH1_1253.
- Ethylnitronate + O2 + H+ + FMNH2 <-> H2O + FMN + Acetaldehyde + Nitrite in the cytosol. ethylnitronate:oxygen 2-oxidoreductase (nitrite-forming) (EC 1.13.12.16), encoded by llg:44548918_01433 or sac:SACOL0922.
- 3 NADH + 4 H+ + Nitrite -> NH4OH + H2O + 3 NAD in the cytosol. ammonium-hydroxide:NADP+ oxidoreductase (EC 1.7.1.4), encoded by sac:SACOL2398 or psyt:DSAG12_01131 or sac:SACOL2397 or tma:TM0754.
- N2 + 8 Reducedferredoxin + 16 H2O + 16 ATP <-> 8 Oxidizedferredoxin + H2 + 16 ADP + 16 Phosphate + 2 NH3 + 6 H+ in the cytosol. reduced ferredoxin:dinitrogen oxidoreductase (ATP-hydrolysing) (EC 1.18.6.1), encoded by mfs:MFS40622_1279.